MegaModel for ASV00239;seqs=120783;samples=1230 from 2 members (ModelSEED/MicrobiomeNotebooks): TETRAHYDROBIOPTERIN METABOLISM
Organism: an organism or community that the file does not name
3 reactions and 1 gene.
The model file names no subsystems; reactions are grouped by the subsystem or pathway that their identifiers have in BiGG, VMH, KEGG or MetaCyc, so a group may be only a fragment of its pathway.

1. GTP 7, 8-8, 9-Dihydrolase, EC 3.5.4.16
   GTP + H2O -> Formamidopyrimidine nucleoside triphosphate  (cytosol)
   Genes: A4V00_RS10325

2. 2-Amino-4-Hydroxy-6- (Erythro-1, 2, 3-Trihydroxypropyl) Dihydropteridine Triphosphate 7, 8-8, 9-Dihydrolase, EC 3.5.4.16
   7,8-dihydroneopterin 3-triphosphate(4-) + H2O -> 2,5-Diamino-6-(5-triphosphoryl-3,4-trihydroxy-2-oxopentyl)- amino-4-oxopyrimidine  (cytosol)
   Genes: A4V00_RS10325

3. GTP 7, 8-8, 9-Dihydrolase, EC 3.5.4.16
   2,5-Diaminopyrimidine nucleoside triphosphate -> 2,5-Diamino-6-(5-triphosphoryl-3,4-trihydroxy-2-oxopentyl)- amino-4-oxopyrimidine  (cytosol)
   Genes: A4V00_RS10325